# Cardiolipin Biosynthesis CL(18:1(9Z)/18:1(11Z)/20:0/20:0) (SMP0081602, PW082618)

Organism: Arabidopsis thaliana
Category: Metabolic

## Reactions
1. NADH + Dihydroxyacetone phosphate + Hydrogen Ion => NAD + Glycerol 3-phosphate; enzyme: Glycerol-3-phosphate dehydrogenase [NAD(+)], chloroplastic (DHAPRD)
2. Oleoyl-CoA + Glycerol 3-phosphate => Coenzyme A + LPA(18:1(9Z)/0:0); enzyme: glycerol-3-phosphate acyltransferase 1 (GPAT1)
3. LPA(18:1(9Z)/0:0) + cis-Vaccenoyl-CoA => Coenzyme A + PA(18:1(9Z)/18:1(11Z)); enzyme: 1-acyl-sn-glycerol-3-phosphate acyltransferase 3 (LPAT3)
4. Transport: PA(18:1(9Z)/18:1(11Z)) [Mitochondrial Outer Membrane] => PA(18:1(9Z)/18:1(11Z)) [Mitochondrial Inner Membrane]
5. Cytidine triphosphate + PA(18:1(9Z)/18:1(11Z)) => CDP-DG(18:1(9Z)/18:1(11Z)) + Pyrophosphate; enzyme: Phosphatidate cytidylyltransferase 1 (CDS1); EC 2.7.7.41
6. CDP-DG(18:1(9Z)/18:1(11Z)) + Glycerol 3-phosphate => Cytidine monophosphate + PGP(18:1(9Z)/18:1(11Z)); enzyme: CDP-diacylglycerol--glycerol-3-phosphate 3-phosphatidyltransferase 1, chloroplastic (PGP1); EC 2.7.8.5
7. Water + PGP(18:1(9Z)/18:1(11Z)) => PG(18:1(9Z)/18:1(11Z)) + Phosphate; enzyme: Putative dual specificity protein phosphatase DSP8 (AT2G35680)
8. CDP-DG(20:0/20:0) + PG(18:1(9Z)/18:1(11Z)) => Cytidine monophosphate + CL(18:1(9Z)/18:1(11Z)/20:0/20:0); enzyme: Cardiolipin synthase (CMP-forming), mitochondrial (CLS)

## Linked pathways
Glycolysis via Dihydroxyacetone phosphate

## Proteins
Cardiolipin synthase (CMP-forming), mitochondrial (CLS, Q93YW7); Phosphatidate cytidylyltransferase 1 (CDS1, O04928); 1-acyl-sn-glycerol-3-phosphate acyltransferase 3 (LPAT3, Q9SYC8); Putative dual specificity protein phosphatase DSP8 (AT2G35680, Q9ZQP1); glycerol-3-phosphate acyltransferase 1 (GPAT1, Q9SHJ5); CDP-diacylglycerol--glycerol-3-phosphate 3-phosphatidyltransferase 1, chloroplastic (PGP1, O80952); Glycerol-3-phosphate dehydrogenase [NAD(+)] 1, chloroplastic (DHAPRD, Q9SCX9)

## Metabolites
CDP-DG(18:1(9Z)/18:1(11Z)); CDP-DG(20:0/20:0); CL(18:1(9Z)/18:1(11Z)/20:0/20:0); Coenzyme A; Cytidine monophosphate; Cytidine triphosphate; Dihydroxyacetone phosphate; Glycerol 3-phosphate; Hydrogen Ion; LPA(18:1(9Z)/0:0); NAD; NADH; Oleoyl-CoA; PA(18:1(9Z)/18:1(11Z)); PG(18:1(9Z)/18:1(11Z)); PGP(18:1(9Z)/18:1(11Z)); Phosphate; Pyrophosphate; Water; cis-Vaccenoyl-CoA

## Description
Cardiolipin (CL) is an important component of the inner mitochondrial membrane, and it is essential for the optimal function of numerous enzymes that are involved in mitochondrial energy metabolism (Wikipedia). Cardiolipin biosynthesis occurs mainly in the mitochondria. All membrane-localized enzymes are coloured dark green in the image. First, dihydroxyacetone phosphate (or glycerone phosphate) from glycolysis is used by the chloroplastic enzyme glycerol-3-phosphate dehydrogenase [NAD(+)] to synthesize sn-glycerol 3-phosphate. Second, the mitochondrial enzyme glycerol-3-phosphate acyltransferase esterifies an acyl-group to the sn-1 position of sn-glycerol 3-phosphate to form 1-acyl-sn-glycerol 3-phosphate (lysophosphatidic acid or LPA). Third, the enzyme 1-acyl-sn-glycerol-3-phosphate acyltransferase converts LPA into phosphatidic acid (PA or 1,2-diacyl-sn-glycerol 3-phosphate) by esterifying an acyl-group to the sn-2 position of the glycerol backbone. PA is then transferred to the inner mitochondrial membrane to continue cardiolipin synthesis. Fourth, magnesium-dependent phosphatidate cytidylyltransferase catalyzes the conversion of PA into CDP-diacylglycerol. Fifth, CDP-diacylglycerol--glycerol-3-phosphate 3-phosphatidyltransferase synthesizes phosphatidylglycerophosphate (PGP). Sixth, phosphatidylglycerophosphatase and protein-tyrosine phosphatase dephosphorylates PGP to form phosphatidylglycerol (PG). Last, cardiolipin synthase catalyzes the synthesis of cardiolipin by transferring a phosphatidyl group from a second CDP-diacylglycerol to PG. It requires a divalent metal cation cofactor.

## References
PMID 22409430, PMID 22303259